One subsystem of bin26_SPAdes_re-assembly_contigs.fa_assembly.RAST.mdl (vicru93/Community-scale-metabolic-modelling-in-AD), a genome-scale metabolic model of an organism or community that the file does not name: 14 reactions and 23 genes.
The model file names no subsystems; reactions are grouped by the subsystem or pathway that their identifiers have in BiGG, VMH, KEGG or MetaCyc, so a group may be only a fragment of its pathway.

1. ATP:D-ribulose 5-phosphotransferase, EC 2.7.1.47, 2.7.1.16
   ATP + D-Ribulose => ADP + H+ + D-Ribulose5-phosphate  (cytosol)
   Genes: bin26_SPAdes_re-assembly_contigs.fa_assembly.RAST.CDS.15_mRNA and bin26_SPAdes_re-assembly_contigs.fa_assembly.RAST.CDS.15

2. 5-Dehydro-4-deoxy-D-glucuronate ketol-isomerase, EC 5.3.1.17
   5-Dehydro-4-deoxy-D-glucuronate <=> 2,5-Diketo-3-deoxy-D-gluconate  (cytosol)
   Genes: bin26_SPAdes_re-assembly_contigs.fa_assembly.RAST.CDS.1936_mRNA and bin26_SPAdes_re-assembly_contigs.fa_assembly.RAST.CDS.1936

3. 2-Dehydro-3-deoxy-D-gluconate:NAD+ 5-oxidoreductase, EC 1.1.1.127, 1.1.1.125
   NAD + 2-keto-3-deoxygluconate <=> NADH + H+ + 2,5-Diketo-3-deoxy-D-gluconate  (cytosol)
   Genes: bin26_SPAdes_re-assembly_contigs.fa_assembly.RAST.CDS.2496

4. L-Arabinose aldose-ketose-isomerase, EC 5.3.1.4
   L-Arabinose <=> L-Ribulose  (cytosol)
   Genes: bin26_SPAdes_re-assembly_contigs.fa_assembly.RAST.CDS.825_mRNA and bin26_SPAdes_re-assembly_contigs.fa_assembly.RAST.CDS.825

5. ATP:L-ribulose 5-phosphotransferase, EC 2.7.1.16
   ATP + L-Ribulose => ADP + H+ + L-ribulose-5-phosphate  (cytosol)
   Genes: bin26_SPAdes_re-assembly_contigs.fa_assembly.RAST.CDS.15_mRNA and bin26_SPAdes_re-assembly_contigs.fa_assembly.RAST.CDS.15

6. L-ribulose-5-phosphate 4-epimerase, EC 5.1.3.4
   L-ribulose-5-phosphate <=> D-Xylulose5-phosphate  (cytosol)
   Genes: bin26_SPAdes_re-assembly_contigs.fa_assembly.RAST.CDS.3398 and bin26_SPAdes_re-assembly_contigs.fa_assembly.RAST.CDS.3398_mRNA

7. D-xylose aldose-ketose-isomerase, EC 5.3.1.5
   Xylose <=> D-Lyxulose  (cytosol)
   Genes: bin26_SPAdes_re-assembly_contigs.fa_assembly.RAST.CDS.2456 and bin26_SPAdes_re-assembly_contigs.fa_assembly.RAST.CDS.1822

8. ATP:D-xylulose 5-phosphotransferase, EC 2.7.1.17
   ATP + D-Lyxulose => ADP + H+ + D-Xylulose5-phosphate  (cytosol)
   Genes: bin26_SPAdes_re-assembly_contigs.fa_assembly.RAST.CDS.2453 and bin26_SPAdes_re-assembly_contigs.fa_assembly.RAST.CDS.873_mRNA and bin26_SPAdes_re-assembly_contigs.fa_assembly.RAST.CDS.873 and bin26_SPAdes_re-assembly_contigs.fa_assembly.RAST.CDS.2453_mRNA

9. UTP:alpha-D-glucose-1-phosphate uridylyltransferase, EC 2.7.7.9
   UTP + Glucose-1-phosphate => PPi + UDP-glucose  (cytosol)
   Genes: bin26_SPAdes_re-assembly_contigs.fa_assembly.RAST.CDS.2426_mRNA and bin26_SPAdes_re-assembly_contigs.fa_assembly.RAST.CDS.2426

10. D-Galacturonate aldose-ketose-isomerase, EC 5.3.1.12
   D-Galacturonate <=> D-Tagaturonate  (cytosol)
   Genes: bin26_SPAdes_re-assembly_contigs.fa_assembly.RAST.CDS.460_mRNA and bin26_SPAdes_re-assembly_contigs.fa_assembly.RAST.CDS.460

11. D-Galacturonate aldose-ketose-isomerase, EC 5.3.1.12
   galacturonate <=> D-Tagaturonate  (cytosol)
   Genes: bin26_SPAdes_re-assembly_contigs.fa_assembly.RAST.CDS.460_mRNA and bin26_SPAdes_re-assembly_contigs.fa_assembly.RAST.CDS.460

12. ATP:L-xylulose 1-phosphotransferase, EC 2.7.1.5
   ATP + L-Lyxulose => ADP + H+ + L-Xylulose 1-phosphate  (cytosol)
   Genes: bin26_SPAdes_re-assembly_contigs.fa_assembly.RAST.CDS.3295_mRNA and bin26_SPAdes_re-assembly_contigs.fa_assembly.RAST.CDS.3295

13. D-Mannonate:NAD+ 5-oxidoreductase, EC 1.1.1.57
   NAD + D-Mannonate <=> NADH + H+ + D-Fructuronate  (cytosol)
   Genes: bin26_SPAdes_re-assembly_contigs.fa_assembly.RAST.CDS.977_mRNA and bin26_SPAdes_re-assembly_contigs.fa_assembly.RAST.CDS.977

14. D-glucuronate aldose-ketose-isomerase, EC 5.3.1.12
   Glucuronate <=> D-Fructuronate  (cytosol)
   Genes: bin26_SPAdes_re-assembly_contigs.fa_assembly.RAST.CDS.460_mRNA and bin26_SPAdes_re-assembly_contigs.fa_assembly.RAST.CDS.460

Subsystem: Pentose and glucuronate interconversions